One subsystem of EromaleaeSJ2008 (maureencarey/paradigm), a genome-scale metabolic model of an organism or community that the file does not name: 5 reactions.
The model file names no subsystems; reactions are grouped by the subsystem or pathway that their identifiers have in BiGG, VMH, KEGG or MetaCyc, so a group may be only a fragment of its pathway.

1. Metabolism (Formation/Degradation) of LeuLeuTrp
   2 H2O + Leucyl-Leucyl-Tryptophan → 2 L-Leucine + L-Tryptophan  (cytoplasm)

2. Metabolism (Formation/Degradation) of IleArgIle
   2 H2O + Isoleucyl-Arginyl-Isoleucine → L-Arginine + 2 L-Isoleucine  (cytoplasm)

3. Metabolism (Formation/Degradation) of IleSerArg
   2 H2O + Isolecyl-Seryl-Arginine → L-Arginine + L-Isoleucine + L-Serine  (cytoplasm)

4. Metabolism (Formation/Degradation) of Leutyrtyr
   2 H2O + Leucyl-Tyrosyl-Tyrosine → L-Leucine + 2 L-Tyrosine  (cytoplasm)

5. Metabolism (Formation/Degradation) of ValLeuPhe
   2 H2O + Valyl-Leucyl-Phenylalanine → L-Leucine + L-Phenylalanine + L-Valine  (cytoplasm)

Subsystem: Peptide metabolism